2'-deoxy-alpha-D-ribose 1-phosphate degradation in an organism or community that the file does not name
Subsystem of Rectum.out.p_ctg.gfa.seq.fa.len.circular.fa.090 (ParkinsonLab/ChickenGIT_modeling), a genome-scale metabolic model of an organism or community that the file does not name. It holds 4 reactions and 3 genes.

- NAD + CoA + Acetaldehyde ⇌ H+ + NADH + Acetyl-CoA in the cytosol. acetaldehyde:NAD+ oxidoreductase (CoA-acetylating) (EC 1.2.1.10), encoded by Rectum_out_p_ctg_gfa_seq_fa_len_circular_477059_479638.
- Ribose 1-phosphate ⇌ ribose-5-phosphate in the cytosol. D-Ribose 1,5-phosphomutase (EC 5.4.2.2, 2.7.5.1), encoded by Rectum_out_p_ctg_gfa_seq_fa_len_circular_201489_199930.
- NAD + CoA + Butanal ⇌ H+ + NADH + Butyryl-CoA in the cytosol. butanal:NAD+ oxidoreductase (CoA-acylating) (EC 1.2.1.57), encoded by Rectum_out_p_ctg_gfa_seq_fa_len_circular_477050_479632.
- Ribose 1-phosphate ⇌ alpha-D-Ribose 5-phosphate in the cytosol. D-Ribose 1,5-phosphomutase (EC 5.4.2.2, 2.7.5.1), encoded by Rectum_out_p_ctg_gfa_seq_fa_len_circular_201489_199930.